AGORA2 Bacillus cereus AH820: Transport, extracellular (part 2 of 2)
Organism: Bacillus cereus AH820
203 reactions and 243 genes.

reaction | equation | compartment | EC | gene rule | PMID
Glycyl-L-glutamate transport via ABC system | ATP [cytosol] + Glycyl-L-glutamate [extracellular space] + Water [cytosol] -> ADP [cytosol] + Glycyl-L-glutamate [cytosol] + proton [cytosol] + hydrogenphosphate [cytosol] | several | - | (BCAH820_RS01250 or BCAH820_RS06355 or BCAH820_RS05040 or BCAH820_RS22955) or (BCAH820_RS05030 or BCAH820_RS06345 or BCAH820_RS11515 or BCAH820_RS01035 or BCAH820_RS22940 or BCAH820_RS04525) or (BCAH820_RS05035 or BCAH820_RS03625 or BCAH820_RS06350 or BCAH820_RS01245 or BCAH820_RS22950) or (BCAH820_RS01075 or BCAH820_RS17945 or BCAH820_RS14290 or BCAH820_RS09575 or BCAH820_RS10410 or BCAH820_RS05020 or BCAH820_RS01225 or BCAH820_RS22935 or BCAH820_RS03605 or BCAH820_RS28805 or BCAH820_RS17940 or BCAH820_RS09410 or BCAH820_RS06335 or BCAH820_RS01050 or BCAH820_RS01080 or BCAH820_RS14430 or BCAH820_RS04710 or BCAH820_RS05685 or BCAH820_RS17925) | -
Transport of Glycylleucine by the Apical Pept1 Amino Acid Transporters | Glycylleucine [extracellular space] + proton [extracellular space] -> Glycylleucine [cytosol] + proton [cytosol] | several | - | (BCAH820_RS05040 or BCAH820_RS01250 or BCAH820_RS06355 or BCAH820_RS22955) or (BCAH820_RS11515 or BCAH820_RS06345 or BCAH820_RS05030 or BCAH820_RS04525 or BCAH820_RS22940 or BCAH820_RS01035) or (BCAH820_RS22950 or BCAH820_RS01245 or BCAH820_RS05035 or BCAH820_RS03625 or BCAH820_RS06350) or (BCAH820_RS01050 or BCAH820_RS05685 or BCAH820_RS01080 or BCAH820_RS14430 or BCAH820_RS04710 or BCAH820_RS17925 or BCAH820_RS28805 or BCAH820_RS09410 or BCAH820_RS17940 or BCAH820_RS06335 or BCAH820_RS01225 or BCAH820_RS22935 or BCAH820_RS03605 or BCAH820_RS17945 or BCAH820_RS01075 or BCAH820_RS09575 or BCAH820_RS14290 or BCAH820_RS05020 or BCAH820_RS10410) | -
Glycyl-L-methionine transport via ABC system | ATP [cytosol] + Glycyl-L-methionine [extracellular space] + Water [cytosol] -> ADP [cytosol] + Glycyl-L-methionine [cytosol] + proton [cytosol] + hydrogenphosphate [cytosol] | several | - | (BCAH820_RS22955 or BCAH820_RS01250 or BCAH820_RS06355 or BCAH820_RS05040) or (BCAH820_RS04525 or BCAH820_RS01035 or BCAH820_RS22940 or BCAH820_RS11515 or BCAH820_RS05030 or BCAH820_RS06345) or (BCAH820_RS06350 or BCAH820_RS03625 or BCAH820_RS05035 or BCAH820_RS22950 or BCAH820_RS01245) or (BCAH820_RS01050 or BCAH820_RS17925 or BCAH820_RS01080 or BCAH820_RS14430 or BCAH820_RS04710 or BCAH820_RS05685 or BCAH820_RS17940 or BCAH820_RS09410 or BCAH820_RS28805 or BCAH820_RS06335 or BCAH820_RS22935 or BCAH820_RS01225 or BCAH820_RS03605 or BCAH820_RS14290 or BCAH820_RS09575 or BCAH820_RS17945 or BCAH820_RS01075 or BCAH820_RS10410 or BCAH820_RS05020) | -
Glycyl-L-phenylalanine transport via ABC system | ATP [cytosol] + Glycylphenylalanine [extracellular space] + Water [cytosol] -> ADP [cytosol] + Glycylphenylalanine [cytosol] + proton [cytosol] + hydrogenphosphate [cytosol] | several | - | (BCAH820_RS22955 or BCAH820_RS05040 or BCAH820_RS01250 or BCAH820_RS06355) or (BCAH820_RS06345 or BCAH820_RS05030 or BCAH820_RS11515 or BCAH820_RS22940 or BCAH820_RS01035 or BCAH820_RS04525) or (BCAH820_RS22950 or BCAH820_RS01245 or BCAH820_RS05035 or BCAH820_RS06350 or BCAH820_RS03625) or (BCAH820_RS01050 or BCAH820_RS17925 or BCAH820_RS14430 or BCAH820_RS01080 or BCAH820_RS04710 or BCAH820_RS05685 or BCAH820_RS17940 or BCAH820_RS09410 or BCAH820_RS28805 or BCAH820_RS06335 or BCAH820_RS22935 or BCAH820_RS01225 or BCAH820_RS03605 or BCAH820_RS14290 or BCAH820_RS09575 or BCAH820_RS17945 or BCAH820_RS01075 or BCAH820_RS10410 or BCAH820_RS05020) | -
Glycyl-L-proline transport via ABC system | ATP [cytosol] + Glycylproline [extracellular space] + Water [cytosol] -> ADP [cytosol] + Glycylproline [cytosol] + proton [cytosol] + hydrogenphosphate [cytosol] | several | - | (BCAH820_RS22955 or BCAH820_RS05040 or BCAH820_RS06355 or BCAH820_RS01250) or (BCAH820_RS04525 or BCAH820_RS22940 or BCAH820_RS01035 or BCAH820_RS11515 or BCAH820_RS06345 or BCAH820_RS05030) or (BCAH820_RS06350 or BCAH820_RS03625 or BCAH820_RS05035 or BCAH820_RS01245 or BCAH820_RS22950) or (BCAH820_RS17945 or BCAH820_RS01075 or BCAH820_RS09575 or BCAH820_RS14290 or BCAH820_RS05020 or BCAH820_RS10410 or BCAH820_RS01225 or BCAH820_RS22935 or BCAH820_RS03605 or BCAH820_RS28805 or BCAH820_RS09410 or BCAH820_RS17940 or BCAH820_RS06335 or BCAH820_RS01050 or BCAH820_RS05685 or BCAH820_RS14430 or BCAH820_RS01080 or BCAH820_RS04710 or BCAH820_RS17925) | -
Glycyl-L-tyrosine transport via ABC system | ATP [cytosol] + Glycyl-L-tyrosine [extracellular space] + Water [cytosol] -> ADP [cytosol] + Glycyl-L-tyrosine [cytosol] + proton [cytosol] + hydrogenphosphate [cytosol] | several | - | (BCAH820_RS22955 or BCAH820_RS06355 or BCAH820_RS01250 or BCAH820_RS05040) or (BCAH820_RS11515 or BCAH820_RS05030 or BCAH820_RS06345 or BCAH820_RS04525 or BCAH820_RS01035 or BCAH820_RS22940) or (BCAH820_RS01245 or BCAH820_RS22950 or BCAH820_RS06350 or BCAH820_RS03625 or BCAH820_RS05035) or (BCAH820_RS06335 or BCAH820_RS28805 or BCAH820_RS17940 or BCAH820_RS09410 or BCAH820_RS01080 or BCAH820_RS14430 or BCAH820_RS04710 or BCAH820_RS05685 or BCAH820_RS17925 or BCAH820_RS01050 or BCAH820_RS10410 or BCAH820_RS05020 or BCAH820_RS01075 or BCAH820_RS17945 or BCAH820_RS14290 or BCAH820_RS09575 or BCAH820_RS03605 or BCAH820_RS01225 or BCAH820_RS22935) | -
H2O Transport via Diffusion | Water [extracellular space] <-> Water [cytosol] | several | - | - | -
h2s transport (diffusion) | Hydrogen sulfide [extracellular space] <-> Hydrogen sulfide [cytosol] | several | - | - | -
Heme transport via ABC system | ATP [cytosol] + Water [cytosol] + Protoheme [extracellular space] -> ADP [cytosol] + proton [cytosol] + Protoheme [cytosol] + hydrogenphosphate [cytosol] | several | 3.6.3.41 | - | -
hexanesulfonate transport via ABC system | ATP [cytosol] + Water [cytosol] + hexanesulfonate [extracellular space] -> ADP [cytosol] + proton [cytosol] + hexanesulfonate [cytosol] + hydrogenphosphate [cytosol] | several | - | BCAH820_RS14615 and BCAH820_RS14610 and BCAH820_RS14620 | -
Mercury (Hg+2) ABC transporter | ATP [cytosol] + Water [cytosol] + Hg2+ [cytosol] -> ADP [cytosol] + proton [cytosol] + Hg2+ [extracellular space] + hydrogenphosphate [cytosol] | several | - | BCAH820_RS02335 or BCAH820_RS18635 or BCAH820_RS29015 | -
Transport of L-Histidine by Y+ Transporter | L-histidine [cytosol] <-> L-histidine [extracellular space] | several | - | 405535.8.704_16.peg | -
Hypoxanthine transport irreversible | Hypoxanthine [extracellular space] -> Hypoxanthine [cytosol] | several | - | BCAH820_RS03785 or BCAH820_RS04170 | -
L-isoleucine transport via ABC system | ATP [cytosol] + Water [cytosol] + L-isoleucine [extracellular space] -> ADP [cytosol] + proton [cytosol] + L-isoleucine [cytosol] + hydrogenphosphate [cytosol] | several | - | 405535.8.1911_22.peg or 405535.8.1912_25.peg or 405535.8.1913_24.peg or 405535.8.1914_23.peg or 405535.8.1915_26.peg | -
L-isoleucine reversible transport via proton symport | proton [extracellular space] + L-isoleucine [extracellular space] <-> proton [cytosol] + L-isoleucine [cytosol] | several | - | BCAH820_RS15740 or BCAH820_RS10515 or BCAH820_RS04530 or BCAH820_RS03765 or BCAH820_RS07725 or BCAH820_RS23200 or BCAH820_RS09770 | -
Transport of L-Isoleucine  via Sodium Symport | L-isoleucine [extracellular space] + Sodium [extracellular space] -> L-isoleucine [cytosol] + Sodium [cytosol] | several | - | 405535.8.1473_27.peg or 405535.8.1890_27.peg or 405535.8.2039_27.peg or 405535.8.3127_27.peg or 405535.8.701_27.peg or 405535.8.702_28.peg or 405535.8.834_27.peg | -
Indole-3-pyruvate decarboxylase | proton + Indolepyruvate <-> Carbon dioxide + indol-3-ylacetaldehyde | cytosol | 4.1.1.43, 4.1.1.74 | BCAH820_RS12595 | -
Inosine Transport in via Proton Symport, Reversible | proton [extracellular space] + Inosine [extracellular space] <-> proton [cytosol] + Inosine [cytosol] | several | - | BCAH820_RS26485 | -
isethionate transport via ABC system | ATP [cytosol] + Water [cytosol] + Isethionic acid [extracellular space] -> ADP [cytosol] + proton [cytosol] + Isethionic acid [cytosol] + hydrogenphosphate [cytosol] | several | - | BCAH820_RS14615 and BCAH820_RS14610 and BCAH820_RS14620 | -
Isoniazid permease | Isoniazid [extracellular space] <-> Isoniazid [cytosol] | several | - | - | -
L-cysteate transport via ABC system | L-cysteate(1-) [extracellular space] + ATP [cytosol] + Water [cytosol] -> L-cysteate(1-) [cytosol] + ADP [cytosol] + proton [cytosol] + hydrogenphosphate [cytosol] | several | - | BCAH820_RS14610 and BCAH820_RS14615 and BCAH820_RS14620 | -
L-leucine transport via ABC system | ATP [cytosol] + Water [cytosol] + L-leucine [extracellular space] -> ADP [cytosol] + proton [cytosol] + L-leucine [cytosol] + hydrogenphosphate [cytosol] | several | - | 405535.8.1911_22.peg or 405535.8.1912_25.peg or 405535.8.1913_24.peg or 405535.8.1914_23.peg or 405535.8.1915_26.peg | -
L-leucine reversible transport via proton symport | proton [extracellular space] + L-leucine [extracellular space] <-> proton [cytosol] + L-leucine [cytosol] | several | - | BCAH820_RS03765 or BCAH820_RS15740 or BCAH820_RS10515 or BCAH820_RS04530 or BCAH820_RS09770 or BCAH820_RS23200 or BCAH820_RS07725 | -
Transport of L-Leucine via Sodium Symport | L-leucine [extracellular space] + Sodium [extracellular space] -> L-leucine [cytosol] + Sodium [cytosol] | several | - | 405535.8.1473_27.peg or 405535.8.1890_27.peg or 405535.8.2039_27.peg or 405535.8.3127_27.peg or 405535.8.701_27.peg or 405535.8.702_28.peg or 405535.8.834_27.peg | -
L-lysine transport out via proton antiport (cytoplasm to extracellular) | proton [extracellular space] + L-lysine [cytosol] -> proton [cytosol] + L-lysine [extracellular space] | several | - | BCAH820_RS08545 or BCAH820_RS10150 or BCAH820_RS12380 | -
L-Lactate Reversible Transport via Proton Symport | proton [extracellular space] + L-lactate [extracellular space] <-> proton [cytosol] + L-lactate [cytosol] | several | - | WP_001099316.1 or WP_000109109.1 or BCAH820_RS06645 or BCAH820_RS26450 or BCAH820_RS03380 | -
maltohexaose transport via ABC system | ATP [cytosol] + Water [cytosol] + Maltohexaose [extracellular space] -> ADP [cytosol] + proton [cytosol] + Maltohexaose [cytosol] + hydrogenphosphate [cytosol] | several | - | BCAH820_RS20065 or BCAH820_RS20060 or BCAH820_RS20085 or BCAH820_RS20070 | -
Maltotriose transport via ABC system | ATP [cytosol] + Water [cytosol] + maltotriose [extracellular space] -> ADP [cytosol] + proton [cytosol] + maltotriose [cytosol] + hydrogenphosphate [cytosol] | several | 3.6.3 | BCAH820_RS20070 and BCAH820_RS20060 and BCAH820_RS20065 and BCAH820_RS20085 | -
maltose transport via ABC system | ATP [cytosol] + Water [cytosol] + Maltose [extracellular space] -> ADP [cytosol] + proton [cytosol] + Maltose [cytosol] + hydrogenphosphate [cytosol] | several | 3.6.3.19 | BCAH820_RS20085 or (BCAH820_RS20070 and BCAH820_RS20060 and BCAH820_RS20065) | -
maltose transport via PEP:Pyr PTS | Maltose [extracellular space] + Phosphoenolpyruvate [cytosol] -> Maltose 6-phosphate [cytosol] + Pyruvate [cytosol] | several | - | unknown gene and BCAH820_RS02140 and BCAH820_RS20255 and BCAH820_RS02140 | -
Methanol Diffusion | methanol [extracellular space] <-> methanol [cytosol] | several | - | - | -
L-methionyl-L-alanine transport via ABC system | ATP [cytosol] + Water [cytosol] + L-methionyl-L-alanine [extracellular space] -> ADP [cytosol] + proton [cytosol] + L-methionyl-L-alanine [cytosol] + hydrogenphosphate [cytosol] | several | - | (BCAH820_RS22955 or BCAH820_RS01250 or BCAH820_RS06355 or BCAH820_RS05040) or (BCAH820_RS11515 or BCAH820_RS06345 or BCAH820_RS05030 or BCAH820_RS04525 or BCAH820_RS22940 or BCAH820_RS01035) or (BCAH820_RS01245 or BCAH820_RS22950 or BCAH820_RS03625 or BCAH820_RS06350 or BCAH820_RS05035) or (BCAH820_RS03605 or BCAH820_RS01225 or BCAH820_RS22935 or BCAH820_RS05020 or BCAH820_RS10410 or BCAH820_RS17945 or BCAH820_RS01075 or BCAH820_RS09575 or BCAH820_RS14290 or BCAH820_RS05685 or BCAH820_RS04710 or BCAH820_RS14430 or BCAH820_RS01080 or BCAH820_RS17925 or BCAH820_RS01050 or BCAH820_RS06335 or BCAH820_RS28805 or BCAH820_RS09410 or BCAH820_RS17940) | -
D-methionine transport via ABC system | ATP [cytosol] + Water [cytosol] + D-Methionine [extracellular space] -> ADP [cytosol] + proton [cytosol] + D-Methionine [cytosol] + hydrogenphosphate [cytosol] | several | - | (BCAH820_RS25365 or BCAH820_RS00975 or BCAH820_RS01785) and unknown gene and (WP_000735107.1 or BCAH820_RS25360 or WP_000757008.1 or BCAH820_RS00985 or WP_000721602.1 or BCAH820_RS01790 or BCAH820_RS25355) | -
L-methionine S-oxide transport via ABC system | ATP [cytosol] + Water [cytosol] + L-Methionine Sulfoxide [extracellular space] -> ADP [cytosol] + proton [cytosol] + L-Methionine Sulfoxide [cytosol] + hydrogenphosphate [cytosol] | several | - | (BCAH820_RS01785 or BCAH820_RS25365 or BCAH820_RS00975) and (WP_000735107.1 or WP_000757008.1 or BCAH820_RS25360 or BCAH820_RS25355 or BCAH820_RS01790 or WP_000721602.1 or BCAH820_RS00985) and unknown gene | -
L-methionine R-oxide transport via ABC system | ATP [cytosol] + Water [cytosol] + L-methionine-R-sulfoxide [extracellular space] -> ADP [cytosol] + proton [cytosol] + L-methionine-R-sulfoxide [cytosol] + hydrogenphosphate [cytosol] | several | - | unknown gene and (WP_000757008.1 or BCAH820_RS25360 or WP_000735107.1 or BCAH820_RS25355 or BCAH820_RS01790 or BCAH820_RS00985 or WP_000721602.1) and (BCAH820_RS01785 or BCAH820_RS25365 or BCAH820_RS00975) | -
L-methionine transport via ABC system | ATP [cytosol] + Water [cytosol] + L-methionine [extracellular space] -> ADP [cytosol] + proton [cytosol] + L-methionine [cytosol] + hydrogenphosphate [cytosol] | several | - | 405535.8.182_24.peg or 405535.8.183_23.peg or 405535.8.2614_26.peg or 405535.8.2615_27.peg or 405535.8.2616_28.peg or 405535.8.316_25.peg or 405535.8.5064_25.peg or 405535.8.5065_25.peg | -
L-methionine reversible transport via proton symport | proton [extracellular space] + L-methionine [extracellular space] <-> proton [cytosol] + L-methionine [cytosol] | several | - | 405535.8.1466.peg | -
Menaquinone Secretion/ Uptake (Menaquinone 8) | Menaquinone 8 [cytosol] <-> Menaquinone 8 [extracellular space] | several | - | - | -
mannitol transport via PEP:Pyr PTS | D-Mannitol [extracellular space] + Phosphoenolpyruvate [cytosol] -> D-Mannitol 1-phosphate [cytosol] + Pyruvate [cytosol] | several | - | unknown gene and BCAH820_RS20255 and unknown genes | -
manganese transport in via proton symport | proton [extracellular space] + Mn2+ [extracellular space] -> proton [cytosol] + Mn2+ [cytosol] | several | - | BCAH820_RS09625 | -
molybdate transport via ABC system | ATP [cytosol] + Water [cytosol] + Molybdate [extracellular space] -> ADP [cytosol] + proton [cytosol] + Molybdate [cytosol] + hydrogenphosphate [cytosol] | several | 3.6.3.29 | BCAH820_RS01120 | -
MOPS transport via ABC system | ATP [cytosol] + Water [cytosol] + 3-(n-Morpholino)Propanesulfonic Acid [extracellular space] -> ADP [cytosol] + proton [cytosol] + 3-(n-Morpholino)Propanesulfonic Acid [cytosol] + hydrogenphosphate [cytosol] | several | - | BCAH820_RS14620 and BCAH820_RS14610 and BCAH820_RS14615 | -
Menaquinone 7 secretion | Menaquinone 7 [cytosol] -> Menaquinone 7 [extracellular space] | several | - | - | -
methanesulfonate transport via ABC system (periplasm) | ATP [cytosol] + Water [cytosol] + methanesulfonate [extracellular space] -> ADP [cytosol] + proton [cytosol] + methanesulfonate [cytosol] + hydrogenphosphate [cytosol] | several | - | BCAH820_RS14615 and BCAH820_RS14610 and BCAH820_RS14620 | -
Uptake of Nicotinic Acid | Nicotinate [extracellular space] -> Nicotinate [cytosol] | several | - | 405535.8.5496.peg | -
Sodium Proton Antiporter (H:Na Is 1:1) | proton [extracellular space] + Sodium [cytosol] <-> proton [cytosol] + Sodium [extracellular space] | several | - | (BCAH820_RS25680 or BCAH820_RS24195 or BCAH820_RS23160) or BCAH820_RS04610 or BCAH820_RS03810 or (BCAH820_RS03810 and (WP_000253720.1 or WP_000843974.1 or BCAH820_RS01935 or WP_000711542.1)) | -
Transport of Ammonium ion | Ammonium [extracellular space] <-> Ammonium [cytosol] | several | 3.2.1.18 | - | -
NMN permease | NMN [extracellular space] -> NMN [cytosol] | several | - | 405535.8.207_8.peg | -
nitrate transport in via proton symport | proton [extracellular space] + Nitrate [extracellular space] -> proton [cytosol] + Nitrate [cytosol] | several | - | BCAH820_RS10900 | -
nitrate transport in via nitrite antiport | Nitrite [cytosol] + Nitrate [extracellular space] -> Nitrite [extracellular space] + Nitrate [cytosol] | several | - | 405535.8.2118_9.peg | -
O2 transport in via diffusion | O2 [extracellular space] -> O2 [cytosol] | several | - | - | -
Octadecanoate transport via proton symport | proton [extracellular space] + octadecanoate (n-C18:0) [extracellular space] -> proton [cytosol] + octadecanoate (n-C18:0) [cytosol] | several | - | - | -
Orotate Transporter | proton [extracellular space] + Orotate [extracellular space] -> proton [cytosol] + Orotate [cytosol] | several | - | - | -
Oxalate secretion by diffusion | oxalate(2-) [cytosol] -> oxalate(2-) [extracellular space] | several | - | - | -
Lead (Pb+2) ABC transporter | ATP [cytosol] + Water [cytosol] + Lead [cytosol] -> ADP [cytosol] + proton [cytosol] + Lead [extracellular space] + hydrogenphosphate [cytosol] | several | - | BCAH820_RS18635 or BCAH820_RS02335 or BCAH820_RS29015 | -
pimelate transport via diffusion, reversible | Pimelate [extracellular space] <-> Pimelate [cytosol] | several | - | - | -
phosphate transport via ABC system | ATP [cytosol] + Water [cytosol] + hydrogenphosphate [extracellular space] -> ADP [cytosol] + proton [cytosol] + 2 hydrogenphosphate [cytosol] | several | 3.6.3.27 | (BCAH820_RS21390 or BCAH820_RS03895) and (BCAH820_RS03905 or BCAH820_RS21380) and (BCAH820_RS03900 or BCAH820_RS21385) and BCAH820_RS21375 | -
PIt6b irreversible | proton [extracellular space] + hydrogenphosphate [extracellular space] -> proton [cytosol] + hydrogenphosphate [cytosol] | several | - | BCAH820_RS29075 or BCAH820_RS07785 | -
PIt7ir | 3 Sodium [extracellular space] + hydrogenphosphate [extracellular space] -> 3 Sodium [cytosol] + hydrogenphosphate [cytosol] | several | - | BCAH820_RS04445 | -
Pantothenate sodium symporter | Sodium [extracellular space] + (R)-Pantothenate [extracellular space] -> Sodium [cytosol] + (R)-Pantothenate [cytosol] | several | - | 405535.8.1255_1.peg or 405535.8.3541_1.peg or 405535.8.3639.peg | -
Diphosphate export via proton symport | proton [cytosol] + Diphosphate [cytosol] -> proton [extracellular space] + Diphosphate [extracellular space] | several | - | BCAH820_RS29075 or BCAH820_RS07785 | -
Transport of Proline via Pat4 | L-proline [extracellular space] <-> L-proline [cytosol] | several | - | BCAH820_RS15075 | -
L proline transport in via proton symport | proton [extracellular space] + L-proline [extracellular space] -> proton [cytosol] + L-proline [cytosol] | several | - | BCAH820_RS15075 | -
Na+/Proline-L Symporter | Sodium [extracellular space] + L-proline [extracellular space] -> Sodium [cytosol] + L-proline [cytosol] | several | - | BCAH820_RS06595 | -
Putrescine-ABC transport | ATP [cytosol] + Water [cytosol] + Putrescine [extracellular space] -> ADP [cytosol] + proton [cytosol] + hydrogenphosphate [cytosol] + Putrescine [cytosol] | several | 3.6.3.31 | unknown genes and BCAH820_RS06920 and BCAH820_RS06935 and BCAH820_RS06930 and BCAH820_RS06925 and unknown gene | -
Riboflavin Transport (ATP Dependent) | ATP [cytosol] + Water [cytosol] + Riboflavin [extracellular space] -> ADP [cytosol] + proton [cytosol] + hydrogenphosphate [cytosol] + Riboflavin [cytosol] | several | - | 405535.8."1515.peg or 405535.8.1516".peg | -
salicin transport via PEP:Pyr PTS | Phosphoenolpyruvate [cytosol] + Salicin [extracellular space] -> Pyruvate [cytosol] + Salicin 6-phosphate [cytosol] | several | - | unknown genes and BCAH820_RS20255 and unknown genes | -
D sorbitol transport via PEPPyr PTS | Phosphoenolpyruvate [cytosol] + D-glucitol [extracellular space] -> Pyruvate [cytosol] + D-Sorbitol 6-phosphate [cytosol] | several | - | unknown gene and BCAH820_RS20255 and unknown genes | -
sulfate transport in via proton symport | proton [extracellular space] + sulfate [extracellular space] <-> proton [cytosol] + sulfate [cytosol] | several | - | BCAH820_RS04875 or BCAH820_RS03590 | -
succinate transport via proton symport | proton [extracellular space] + Succinate [extracellular space] <-> proton [cytosol] + Succinate [cytosol] | several | - | - | -
sucrose transport via PEP:Pyr PTS | Phosphoenolpyruvate [cytosol] + Sucrose [extracellular space] -> Pyruvate [cytosol] + Sucrose 6-phosphate [cytosol] | several | 2.7.1.69 | unknown genes and BCAH820_RS20255 and unknown gene | -
sulfoacetate transport via ABC system | ATP [cytosol] + Water [cytosol] + sulfoacetate [extracellular space] -> ADP [cytosol] + proton [cytosol] + hydrogenphosphate [cytosol] + sulfoacetate [cytosol] | several | - | BCAH820_RS14615 and BCAH820_RS14610 and BCAH820_RS14620 | -
taurine transport via ABC system | ATP [cytosol] + Water [cytosol] + Taurine [extracellular space] -> ADP [cytosol] + proton [cytosol] + hydrogenphosphate [cytosol] + Taurine [cytosol] | several | 3.6.3.36 | BCAH820_RS14620 and BCAH820_RS14610 and BCAH820_RS14615 | -
Thymidine Transport in via Proton Symport Reversible | proton [extracellular space] + Thymidine [extracellular space] <-> proton [cytosol] + Thymidine [cytosol] | several | - | BCAH820_RS26485 | -
thiamine transport via ABC system | ATP [cytosol] + Water [cytosol] + Thiamin [extracellular space] -> ADP [cytosol] + proton [cytosol] + hydrogenphosphate [cytosol] + Thiamin [cytosol] | several | - | 405535.8.396_24.peg or 405535.8.397_23.peg or 405535.8.398_25.peg or 405535.8.4897_25.peg or 405535.8.4898_24.peg or 405535.8.738_25.peg or 405535.8.739_24.peg or 405535.8.740_23.peg | -
L-threonine reversible transport via proton symport | proton [extracellular space] + L-threonine [extracellular space] <-> proton [cytosol] + L-threonine [cytosol] | several | - | - | -
trehalose transport via PEP:Pyr PTS | Phosphoenolpyruvate [cytosol] + Trehalose [extracellular space] -> Pyruvate [cytosol] + alpha,alpha-Trehalose 6-phosphate [cytosol] | several | 2.7.1.69 | BCAH820_RS20255 and BCAH820_RS03480 and BCAH820_RS03480 and unknown gene | -
uracil transport in via proton symport | proton [extracellular space] + uracil [extracellular space] -> proton [cytosol] + uracil [cytosol] | several | - | BCAH820_RS19435 | -
Uridine Transport in via Proton Symport Reversible | proton [extracellular space] + Uridine [extracellular space] <-> proton [cytosol] + Uridine [cytosol] | several | - | BCAH820_RS26485 | -
L-valine transport via ABC system | ATP [cytosol] + Water [cytosol] + L-valine [extracellular space] -> ADP [cytosol] + proton [cytosol] + hydrogenphosphate [cytosol] + L-valine [cytosol] | several | - | 405535.8.1911_22.peg or 405535.8.1912_25.peg or 405535.8.1913_24.peg or 405535.8.1914_23.peg or 405535.8.1915_26.peg | -
L-valine reversible transport via proton symport | proton [extracellular space] + L-valine [extracellular space] <-> proton [cytosol] + L-valine [cytosol] | several | - | BCAH820_RS15740 or BCAH820_RS10515 or BCAH820_RS04530 or BCAH820_RS03765 or BCAH820_RS23200 or BCAH820_RS07725 or BCAH820_RS09770 | -
L-Valine Transport in via Sodium Symport | Sodium [extracellular space] + L-valine [extracellular space] -> Sodium [cytosol] + L-valine [cytosol] | several | - | 405535.8.1473_27.peg or 405535.8.1890_27.peg or 405535.8.2039_27.peg or 405535.8.3127_27.peg or 405535.8.701_27.peg or 405535.8.702_28.peg or 405535.8.834_27.peg | -
xanthine transport in via proton symport | proton [extracellular space] + Xanthine [extracellular space] -> proton [cytosol] + Xanthine [cytosol] | several | - | 405535.8.1602.peg or 405535.8.5473.peg | -
Major Facilitator (Mfs) Tcdb:2.A.18.6.3 | L-glutamate [extracellular space] + Sodium [extracellular space] -> L-glutamate [cytosol] + Sodium [cytosol] | several | - | BCAH820_RS07445 or BCAH820_RS26395 | -
Major Facilitator(MFS) TCDB:2.A.1.14.6 | Chloride [extracellular space] <-> Chloride [cytosol] | several | - | BCAH820_RS27350 or WP_000185601.1 | -
Major Facilitator (Mfs) Tcdb:2.A.18.8.1 | proton [extracellular space] + L-serine [extracellular space] -> proton [cytosol] + L-serine [cytosol] | several | - | BCAH820_RS17050 or BCAH820_RS16395 | -
Major Facilitator (Mfs) Tcdb:2.A.1.44.1 | L-serine [extracellular space] <-> L-serine [cytosol] | several | - | 405535.8.3264_11.peg or 405535.8.3395_11.peg | -
7-Aminoclonazepam transport, reversible, hypothetical reaction | 7-Aminoclonazepam [extracellular space] <-> 7-Aminoclonazepam [cytosol] | several | - | - | -
7-Amino Nitrozepam transport, reversible, hypothetical reaction | 7-Amino Nitrozepam [extracellular space] <-> 7-Amino Nitrozepam [cytosol] | several | - | - | -
Chloramphenicol transport, reversible, hypothetical reaction | Chloramphenicol [extracellular space] <-> Chloramphenicol [cytosol] | several | - | - | -
Clonazepam transport, reversible, hypothetical reaction | Clonazepam [extracellular space] <-> Clonazepam [cytosol] | several | - | - | -
Nitrosochloramphenicol transport, reversible, hypothetical reaction | Nitrosochloramphenicol [extracellular space] <-> Nitrosochloramphenicol [cytosol] | several | - | - | -
Nitrazepam transport, reversible, hypothetical reaction | Nitrazepam, Benzalin, Neozepam [extracellular space] <-> Nitrazepam, Benzalin, Neozepam [cytosol] | several | - | - | -
Copper transport via ABC system | ATP [cytosol] + Cu2+ [extracellular space] + Water [cytosol] -> ADP [cytosol] + Cu2+ [cytosol] + proton [cytosol] + hydrogenphosphate [cytosol] | several | 3.6.3.4 | BCAH820_RS29015 or BCAH820_RS02335 or BCAH820_RS18635 | -
Copper export via ATPase | ATP [cytosol] + Cu2+ [cytosol] + Water [cytosol] -> ADP [cytosol] + Cu2+ [extracellular space] + proton [cytosol] + hydrogenphosphate [cytosol] | several | 3.6.3, 3.6.3.4 | BCAH820_RS29015 or BCAH820_RS02335 or BCAH820_RS18635 | -
glucose/mannose:H+ permease | D-Glutamate [extracellular space] + proton [cytosol] + D-Mannose [cytosol] <-> D-Glutamate [cytosol] + proton [extracellular space] + D-Mannose [extracellular space] | several | - | BCAH820_RS16320 | -
D-mannose transport via PEP:Pyr PTS | D-Mannose [extracellular space] + Phosphoenolpyruvate [cytosol] -> D-Mannose 6-phosphate [cytosol] + Pyruvate [cytosol] | several | - | BCAH820_RS20255 and unknown genes | -
D-mannose transport in via proton symport reversible | proton [extracellular space] + D-Mannose [extracellular space] <-> proton [cytosol] + D-Mannose [cytosol] | several | - | BCAH820_RS16320 | -
magnesium transport via ABC system | ATP [cytosol] + Water [cytosol] + magnesium [extracellular space] -> ADP [cytosol] + proton [cytosol] + magnesium [cytosol] + hydrogenphosphate [cytosol] | several | 3.6.3.2 | - | -
magnesium transport in/out via permease (no H+) | magnesium [cytosol] <-> magnesium [extracellular space] | several | - | (WP_000932393.1 or WP_000964960.1 or WP_000388907.1) or (BCAH820_RS10455 or BCAH820_RS20460 or WP_002003436.1 or BCAH820_RS15860) | -
D-ribose transport out via ABC system | ATP [cytosol] + Water [cytosol] + D-ribose [cytosol] -> ADP [cytosol] + proton [cytosol] + hydrogenphosphate [cytosol] + D-ribose [extracellular space] | several | - | BCAH820_RS03660 and BCAH820_RS03670 and BCAH820_RS03665 and BCAH820_RS03655 | -
D-ribose transport via ABC system | ATP [cytosol] + Water [cytosol] + D-ribose [extracellular space] -> ADP [cytosol] + proton [cytosol] + hydrogenphosphate [cytosol] + D-ribose [cytosol] | several | 3.6.3.17 | BCAH820_RS03655 and BCAH820_RS03665 and BCAH820_RS03670 and BCAH820_RS03660 | -
spermidine transport via ABC system | ATP [cytosol] + Water [cytosol] + Spermidine [extracellular space] -> ADP [cytosol] + proton [cytosol] + hydrogenphosphate [cytosol] + Spermidine [cytosol] | several | 3.6.3.31 | unknown gene and BCAH820_RS06925 and BCAH820_RS06930 and BCAH820_RS06935 and BCAH820_RS06920 and unknown genes | -
spermidine excretion (cytosol to extracellular) | Spermidine [cytosol] -> Spermidine [extracellular space] | several | - | - | -